One subsystem of 39486.0 (lanl/friendlyNets), a genome-scale metabolic model of Dorea formicigenerans: 13 reactions and 15 genes.
The model file names no subsystems; reactions are grouped by the subsystem or pathway that their identifiers have in BiGG, VMH, KEGG or MetaCyc, so a group may be only a fragment of its pathway.

reaction | equation | compartment | EC | gene rule | PMID
D-gluconate hydro-lyase (2-dehydro-3-deoxy-D-gluconate-forming) | GLCN → 2-keto-3-deoxygluconate + H2O | cytosol | 4.2.1.140, 4.2.1.39 | NQ560_RS04390 | -
ATP:2-dehydro-3-deoxy-D-gluconate 6-phosphotransferase | ATP + 2-keto-3-deoxygluconate → ADP + H+ + 2-Keto-3-deoxy-6-phosphogluconate | cytosol | 2.7.1.178, 2.7.1.45 | NQ560_RS05280 or NQ560_RS01975 | -
2-dehydro-3-deoxy-D-gluconate-6-phosphate D-glyceraldehyde-3-phosphate-lyase | 2-Keto-3-deoxy-6-phosphogluconate ⇌ Pyruvate + Glyceraldehyde3-phosphate | cytosol | 4.1.2.-, 4.1.2.14 | NQ560_RS01970 | -
sedoheptulose-7-phosphate:D-glyceraldehyde-3-phosphate glyceronetransferase | Sedoheptulose7-phosphate + Glyceraldehyde3-phosphate ⇌ D-fructose-6-phosphate + D-Erythrose4-phosphate | cytosol | 2.2.1.2 | fsa | -
Sedoheptulose-7-phosphate:D-glyceraldehyde-3-phosphate glycolaldehyde transferase | Glyceraldehyde3-phosphate + Sedoheptulose7-phosphate ⇌ ribose-5-phosphate + D-Xylulose5-phosphate | cytosol | 2.2.1.1 | NQ560_RS04500 or NQ560_RS04505 | -
D-ribose-5-phosphate aldose-ketose-isomerase | ribose-5-phosphate ⇌ D-Ribulose5-phosphate | cytosol | 5.3.1.6 | rpiB | -
D-Ribulose-5-phosphate 3-epimerase | D-Ribulose5-phosphate ⇌ D-Xylulose5-phosphate | cytosol | 5.1.3.1 | rpe | -
D-Xylulose 5-phosphate D-glyceraldehyde-3-phosphate-lyase (adding phosphate; acetyl-phosphate-forming) | Phosphate + D-Xylulose5-phosphate → H2O + Glyceraldehyde3-phosphate + Acetylphosphate | cytosol | 4.1.2.22, 4.1.2.9 | NQ560_RS14525 | -
ATP:D-ribose-5-phosphate diphosphotransferase | ATP + ribose-5-phosphate ⇌ AMP + H+ + PRPP | cytosol | 2.7.6.1 | NQ560_RS08880 or NQ560_RS14405 | -
D-Ribose 1,5-phosphomutase | Ribose 1-phosphate ⇌ ribose-5-phosphate | cytosol | 5.4.2.2, 5.4.2.7 | NQ560_RS00535 | -
ATP:D-ribose 5-phosphotransferase | ATP + D-Ribose → ADP + H+ + ribose-5-phosphate | cytosol | 2.7.1.15 | NQ560_RS02290 or rbsK | -
2-Deoxy-D-ribose 1-phosphate 1,5-phosphomutase | deoxyribose-1-phosphate ⇌ deoxyribose-5-phosphate | cytosol | 5.4.2.7 | NQ560_RS00535 | -
Deoxyribokinase | ADP + H+ + deoxyribose-5-phosphate ⇌ Thyminose + ATP | cytosol | 2.7.1.15 | NQ560_RS02290 or rbsK | -

Subsystem: Pentose phosphate pathway